One subsystem of Onion yellows phytoplasma OY-M SEED model (ModelSEED/ProjectNotebooks), a genome-scale metabolic model of Onion yellows phytoplasma: 4 reactions and 4 genes.

1. 2-Phospho-D-glycerate hydro-lyase, EC 4.2.1.11
   2-Phospho-D-glycerate <=> H2O + Phosphoenolpyruvate  (cytosol)
   Genes: peg.284

2. D-Glyceraldehyde-3-phosphate:NAD+ oxidoreductase(phosphorylating), EC 1.2.1.12
   NAD + Phosphate + Glyceraldehyde3-phosphate <=> NADH + 1,3-Bisphospho-D-glycerate  (cytosol)
   Genes: peg.175

3. ATP:3-phospho-D-glycerate 1-phosphotransferase, EC 2.7.2.3
   ATP + H+ + 3-Phosphoglycerate <=> ADP + 1,3-Bisphospho-D-glycerate  (cytosol)
   Genes: peg.174

4. 2-Phospho-D-glycerate 2,3-phosphomutase, EC 5.4.2.1
   2-Phospho-D-glycerate <=> 3-Phosphoglycerate  (cytosol)
   Genes: peg.285

Subsystem: Glycolysis and Gluconeogenesis